Nucleotide interconversion in Yersinia enterocolitica subsp palearctica YE P1
Subsystem of AGORA2 Yersinia enterocolitica subsp palearctica YE P1, a genome-scale metabolic model of Yersinia enterocolitica subsp palearctica YE P1, version 2.01. It holds 85 reactions and 69 genes.

1. 2,3-Cyclic UMP 3-nucleotidohydrolase, EC 3.1.4.16
   2,3-cyclic UMP(1-) + H2O → 3-UMP(2-) + H+  (cytosol)
   Genes: YEP1_RS03795 or YEP1_RS12100 or WP_005156343.1

2. 2,3-Cyclic CMP 3-nucleotidohydrolase, EC 3.1.4.16
   2,3-Cyclic CMP + H2O → 3-cmp + H+  (cytosol)
   Genes: WP_005156343.1 or YEP1_RS12100 or YEP1_RS03795

3. 2,3-Cyclic AMP 3-nucleotidohydrolase, EC 3.1.4.16
   2,3-Cyclic AMP + H2O → 3-AMP(2-) + H+  (cytosol)
   Genes: WP_005156343.1 or YEP1_RS12100 or YEP1_RS03795

4. 2,3-Cyclic GMP 3-nucleotidohydrolase, EC 3.1.4.16
   2,3-Cyclic GMP + H2O → 3-GMP + H+  (cytosol)
   Genes: WP_005156343.1 or YEP1_RS12100 or YEP1_RS03795

5. Adenylate Kinase, EC 2.7.4.3
   AMP + ATP ⇌ 2 ADP  (cytosol)
   Genes: 1329363.3.1981_17.peg

6. Adentylate Kinase (GTP), EC 2.7.4.10, 2.7.4.4
   AMP + GTP ⇌ ADP + GDP  (cytosol)
   Genes: 1329363.3.1981_17.peg

7. Adenylate Cyclase, EC 4.6.1.1
   ATP → 3,5-cyclic AMP(1-) + Diphosphate  (cytosol)
   Genes: (YEP1_RS12400 or WP_005158895.1 or WP_005166106.1 or YEP1_RS09075 or YEP1_RS05015) or (WP_005158895.1 or WP_005166106.1 or YEP1_RS12400 or YEP1_RS09075 or YEP1_RS05015) or WP_005160983.1

8. 3, 5-Cyclic-Nucleotide Phosphodiesterase, EC 3.1.4.17, 3.1.4.53
   3,5-cyclic AMP(1-) + H2O → AMP + H+  (cytosol)
   Genes: YEP1_RS09135 or WP_005163397.1 or YEP1_RS12015

9. ADPribose Diphosphatase, EC 3.6.1.13
   ADPribose + H2O → AMP + 2 H+ + alpha-D-Ribose 5-phosphate  (cytosol)
   Genes: WP_005161801.1 or YEP1_RS09125

10. Adenosine Monophosphate Deaminase, EC 3.5.4.17, 3.5.4.6
   AMP + H2O + H+ → IMP + Ammonium  (cytosol)
   Genes: YEP1_RS16145 or WP_005165156.1 or WP_016266172.1

11. Adenylosuccinate Synthase, EC 6.3.4.4
   L-aspartate + GTP + IMP → N6-(1,2-Dicarboxyethyl)-AMP + GDP + 2 H+ + phosphate  (cytosol)
   Genes: 1329363.3.3593.peg

12. IMP Dehydrogenase, EC 1.1.1.205
   H2O + IMP + NAD+ → H+ + NADH + Xanthosine 5-phosphate  (cytosol)
   Genes: 1329363.3.4292_19.peg

13. GMP Synthase, EC 6.3.5.2
   ATP + L-glutamine + H2O + Xanthosine 5-phosphate → AMP + L-glutamate + GMP + 2 H+ + Diphosphate  (cytosol)
   Genes: 1329363.3.4290_17.peg

14. Guanylate Kinase (GMP:ATP), EC 2.7.4.8
   ATP + GMP ⇌ ADP + GDP  (cytosol)
   Genes: (YEP1_RS07250 or WP_004704191.1) or (WP_004704191.1 or YEP1_RS07250)

15. guanylate kinase (GMPdATP), EC 2.7.4.8
   dATP + GMP ⇌ dADP + GDP  (cytosol)
   Genes: WP_004704191.1 or YEP1_RS07250

16. adenylate kinase (dATP)
   AMP + dATP ⇌ ADP + dADP  (cytosol)
   Genes: 1329363.3.1981_17.peg

17. Nucleoside-Diphosphate Kinase (ATP:dADP), EC 2.7.4.6
   ATP + dADP ⇌ ADP + dATP  (cytosol)
   Genes: YEP1_RS00690 or WP_005159537.1

18. ATP:AMP Phosphotransferase Ec:2.7.4.11
   ATP + dAMP(2-) ⇌ ADP + dADP  (cytosol)
   Genes: WP_005158184.1 or YEP1_RS11390

19. GMP Reductase, EC 1.7.1.7
   GMP + 2 H+ + NADPH → IMP + NADP+ + Ammonium  (cytosol)
   Genes: 1329363.3.3906.peg

20. 5-Nucleotidase (GMP), EC 3.1.3.5
   GMP + H2O → Guanosine + phosphate  (cytosol)
   Genes: YEP1_RS12100 or YEP1_RS11460

21. Guanosine ribohydrolase, EC 3.2.2.1
   Guanosine + H2O → Guanine + D-ribose  (cytosol)
   Genes: YEP1_RS09605

22. guanosine kinase, EC 2.7.1.73
   ATP + Guanosine → ADP + GMP + H+  (cytosol)
   Genes: YEP1_RS11445

23. Guanosine Aminohydrolase, EC 3.5.4.15
   Guanosine + H2O + H+ ⇌ Ammonium + xanthosine  (cytosol)
   Genes: YEP1_RS13005

24. Purine-Nucleoside Phosphorylase (Xanthosine), EC 2.4.2.-, 2.4.2.1
   phosphate + xanthosine ⇌ alpha-D-Ribose 1-phosphate + Xanthine  (cytosol)
   Genes: (YEP1_RS16270 or YEP1_RS02975) or WP_005159070.1

25. Purine-Nucleoside Phosphorylase (Adenosine), EC 2.4.2.1
   Adenosine + phosphate ⇌ Adenine + alpha-D-Ribose 1-phosphate  (cytosol)
   Genes: (YEP1_RS02975 or YEP1_RS16270) or WP_005159070.1

26. Xanthosine hydrolase, EC 3.2.2.8
   H2O + xanthosine → D-ribose + Xanthine  (cytosol)
   Genes: YEP1_RS09605

27. 5-Nucleotidase (XMP), EC 3.1.3.5
   H2O + Xanthosine 5-phosphate → phosphate + xanthosine  (cytosol)
   Genes: YEP1_RS11460 or YEP1_RS12100

28. Ap4A hydrolase, EC 3.6.1.41
   P(1),P(4)-bis(5-adenosyl) tetraphosphate(4-) + H2O → 2 ADP + 2 H+  (cytosol)
   Genes: YEP1_RS02725

29. 3, 5-Bisphosphate Nucleotidase, EC 3.1.3.7, 3.1.3.97
   H2O + adenosine 3,5-bismonophosphate(4-) → AMP + phosphate  (cytosol)
   Genes: YEP1_RS03790

30. 3,5-Cyclic-nucleotide 5-nucleotidohydrolase
   3,5-Cyclic nucleotide + H2O ⇌ Nucleoside 5-phosphate  (cytosol)
   Genes: WP_005163397.1 or YEP1_RS09135 or YEP1_RS12015

31. ATPcytidine 5-Phosphotransferase, EC 2.7.1.213, 2.7.1.48
   ATP + Cytidine → ADP + CMP + H+  (cytosol)
   Genes: YEP1_RS12890 or WP_005162352.1

32. cytidine kinase (GTP), EC 2.7.1.213, 2.7.1.48
   Cytidine + GTP → CMP + GDP + H+  (cytosol)
   Genes: YEP1_RS12890 or WP_005162352.1

33. Cytidylate Kinase (CMP), EC 2.7.4.14, 2.7.4.25
   ATP + CMP ⇌ ADP + CDP  (cytosol)
   Genes: WP_005159905.1 or YEP1_RS18510

34. adenylate kinase (CTP)
   AMP + CTP ⇌ ADP + CDP  (cytosol)
   Genes: 1329363.3.1981_17.peg

35. Nucleoside-Diphosphate Kinase (ATP:CDP), EC 2.7.4.6
   ATP + CDP ⇌ ADP + CTP  (cytosol)
   Genes: YEP1_RS00690 or WP_005159537.1

36. dCTP deaminase, EC 3.5.4.13
   CTP + H2O + H+ → Ammonium + UTP  (cytosol)
   Genes: YEP1_RS12895

37. CTP Synthase (NH3), EC 6.3.4.2
   ATP + Ammonium + UTP → ADP + CTP + 2 H+ + phosphate  (cytosol)
   Genes: YEP1_RS02175 or (YEP1_RS13470 or WP_005165407.1)

38. ribonucleoside-triphosphate reductase (CTP), EC 1.17.4.2
   CTP + Reduced thioredoxin → dCTP + H2O + Oxidized thioredoxin  (cytosol)
   Genes: YEP1_RS03405

39. adenylate kinase (dCTP)
   AMP + dCTP ⇌ ADP + dCDP  (cytosol)
   Genes: 1329363.3.1981_17.peg

40. Cytidylate Kinase (dCMP), EC 2.7.4.13, 2.7.4.14, 2.7.4.25
   ATP + dCMP ⇌ ADP + dCDP  (cytosol)
   Genes: YEP1_RS18510 or WP_005159905.1

41. Nucleoside-Diphosphate Kinase (ATP:dCDP), EC 2.7.4.6
   ATP + dCDP ⇌ ADP + dCTP  (cytosol)
   Genes: YEP1_RS00690 or WP_005159537.1

42. dCTP deaminase, EC 3.5.4.13
   dCTP + H2O + H+ → dUTP + Ammonium  (cytosol)
   Genes: YEP1_RS12895

43. adenylate kinase (dUTP)
   AMP + dUTP ⇌ ADP + dUDP  (cytosol)
   Genes: 1329363.3.1981_17.peg

44. Nucleoside-Diphosphate Kinase (ATP:dUDP), EC 2.7.4.6
   ATP + dUDP ⇌ ADP + dUTP  (cytosol)
   Genes: YEP1_RS00690 or WP_005159537.1

45. ATP:dUMP Phosphotransferase, EC 3.2.1.18
   ATP + dUMP ⇌ ADP + dUDP  (cytosol)
   Genes: (WP_004704191.1 or YEP1_RS07250) or WP_005157960.1

46. UTPcytidine 5-phosphotransferase, EC 2.7.1.48
   Cytidine + UTP → CMP + H+ + UDP  (cytosol)
   Genes: YEP1_RS12890 or WP_005162352.1

47. Nucleoside-Diphosphate Kinase (ATP:UDP), EC 2.7.4.6
   ATP + UDP ⇌ ADP + UTP  (cytosol)
   Genes: 1329363.3.4275_16.peg

48. ribonucleoside-triphosphate reductase (UTP), EC 1.17.4.2
   Reduced thioredoxin + UTP → dUTP + H2O + Oxidized thioredoxin  (cytosol)
   Genes: YEP1_RS03405

49. Uridine triphosphate:AMP phosphotransferase, EC 2.7.4.10
   AMP + UTP ⇌ ADP + UDP  (cytosol)
   Genes: 1329363.3.1981_17.peg

50. Ribonucleoside-Diphosphate Reductase (CDP), EC 1.17.4.1
   CDP + Reduced thioredoxin → dCDP + H2O + Oxidized thioredoxin  (cytosol)
   Genes: YEP1_RS19225 or (YEP1_RS01330 and YEP1_RS01325 and YEP1_RS01335) or YEP1_RS19220

51. Deoxyguanylate Kinase (dGMP:ATP), EC 2.7.4.12, 2.7.4.13, 2.7.4.8
   ATP + dGMP ⇌ ADP + dGDP  (cytosol)
   Genes: (YEP1_RS07250 or WP_004704191.1) or (WP_004704191.1 or YEP1_RS07250)

52. adenylate kinase (dGTP)
   AMP + dGTP ⇌ ADP + dGDP  (cytosol)
   Genes: 1329363.3.1981_17.peg

53. Nucleoside-Diphosphate Kinase (ATP:dGDP), EC 2.7.4.6
   ATP + dGDP ⇌ ADP + dGTP  (cytosol)
   Genes: YEP1_RS00690 or WP_005159537.1

54. Nucleoside triphosphate tripolyhydrolase, EC 3.1.5.1
   dGTP + H2O → Deoxyguanosine + triphosphate(5-)  (cytosol)
   Genes: WP_005164096.1

55. adenylate kinase (Inorganic triphosphate), EC 2.7.4.3
   AMP + triphosphate(5-) ⇌ ADP + Diphosphate  (cytosol)
   Genes: YEP1_RS11390 or WP_005158184.1

56. Deoxyuridine Kinase (ATP:Deoxyuridine), EC 2.7.1.145, 2.7.1.21
   ATP + Deoxyuridine → ADP + dUMP + H+  (cytosol)
   Genes: (WP_005164158.1 or YEP1_RS15435) or WP_005163305.1

57. Thymidylate Synthase, EC 2.1.1.45
   dUMP + 5,10-Methylenetetrahydrofolate → 7,8-Dihydrofolate + dTMP  (cytosol)
   Genes: 1329363.3.4055_20.peg

58. DTMP Kinase, EC 2.7.4.12, 2.7.4.13, 2.7.4.9
   ATP + dTMP → ADP + dTDP  (cytosol)
   Genes: YEP1_RS17985 or WP_005157960.1

59. adenylate kinase (dTTP)
   AMP + dTTP ⇌ ADP + dTDP  (cytosol)
   Genes: 1329363.3.1981_17.peg

60. Nucleoside-Diphosphate Kinase (ATP:dTDP), EC 2.7.4.6
   ATP + dTDP ⇌ ADP + dTTP  (cytosol)
   Genes: YEP1_RS00690 or WP_005159537.1

61. Deoxyuridine Phosphorylase, EC 2.4.2.1, 2.4.2.2, 2.4.2.3, 2.4.2.4
   Deoxyuridine + phosphate ⇌ 2-Deoxy-D-ribose 1-phosphate + uracil  (cytosol)
   Genes: (YEP1_RS02975 or YEP1_RS16270) or WP_005159070.1

62. guanosine-5-triphosphate,3-diphosphate diphosphatase, EC 3.6.1.40
   Guanosine 3-diphosphate 5-triphosphate + H2O → H+ + phosphate + Guanosine 3,5-bis(diphosphate)  (cytosol)
   Genes: YEP1_RS05145

63. guanosine-3,5-bis(diphosphate) 3-diphosphatase, EC 3.1.7.2
   H2O + Guanosine 3,5-bis(diphosphate) → GDP + Diphosphate  (cytosol)
   Genes: YEP1_RS07240

64. Guanylate Cyclase, EC 4.6.1.1, 4.6.1.2
   GTP → 3,5-cyclic GMP(1-) + Diphosphate  (cytosol)
   Genes: WP_005160983.1

65. 3, 5-Cyclic-Nucleotide Phosphodiesterase, EC 3.1.4.17, 3.1.4.35
   3,5-cyclic GMP(1-) + H2O → GMP + H+  (cytosol)
   Genes: YEP1_RS12015 or YEP1_RS09135 or WP_005163397.1

66. Inosine hydrolase, EC 3.2.2.8
   H2O + Inosine → Hypoxanthine + D-ribose  (cytosol)
   Genes: YEP1_RS09605 or WP_005164746.1

67. Nucleoside-Diphosphate Kinase (ATP:GDP), EC 2.7.4.6
   ATP + GDP ⇌ ADP + GTP  (cytosol)
   Genes: YEP1_RS00690 or WP_005159537.1

68. Nucleoside-Diphosphate Kinase (ATP:DIDP), EC 2.7.4.6
   ATP + dIDP ⇌ ADP + dITP(4-)  (cytosol)
   Genes: WP_005159537.1

69. ATP:nucleoside-phosphate phosphotransferase
   ATP + Nucleoside phosphate ⇌ ADP + Nucleoside diphosphate  (cytosol)
   Genes: WP_004704191.1 or YEP1_RS07250

70. 5-Nucleotidase (dAMP), EC 3.1.3.5, 3.1.3.89
   dAMP(2-) + H2O → 2-deoxyadenosine + phosphate  (cytosol)
   Genes: YEP1_RS11460 or YEP1_RS12100

71. Deoxyadenosine Deaminase, EC 3.5.4.4
   2-deoxyadenosine + H2O + H+ → Deoxyinosine + Ammonium  (cytosol)
   Genes: YEP1_RS15865 or WP_005164774.1

72. 5-Nucleotidase (AMP), EC 3.1.3.5
   AMP + H2O → Adenosine + phosphate  (cytosol)
   Genes: YEP1_RS11460 or YEP1_RS12100

73. Adenosine Kinase, EC 2.7.1.20, 2.7.1.74
   Adenosine + ATP → ADP + AMP + H+  (cytosol)
   Genes: WP_005156836.1 or YEP1_RS02455

74. 5-Nucleotidase (dGMP), EC 3.1.3.5, 3.1.3.89
   dGMP + H2O → Deoxyguanosine + phosphate  (cytosol)
   Genes: YEP1_RS12100 or YEP1_RS11460

75. Ribonucleoside-Diphosphate Reductase (ADP), EC 1.17.4.1
   ADP + Reduced thioredoxin → dADP + H2O + Oxidized thioredoxin  (cytosol)
   Genes: YEP1_RS19225 or (YEP1_RS01325 and YEP1_RS01335 and YEP1_RS01330) or YEP1_RS19220

76. Ribonucleoside-Diphosphate Reductase (GDP), EC 1.17.4.1
   GDP + Reduced thioredoxin → dGDP + H2O + Oxidized thioredoxin  (cytosol)
   Genes: YEP1_RS19225 or (YEP1_RS01335 and YEP1_RS01325 and YEP1_RS01330) or YEP1_RS19220

77. Ribonucleoside-Diphosphate Reductase (UDP), EC 1.17.4.1
   Reduced thioredoxin + UDP → dUDP + H2O + Oxidized thioredoxin  (cytosol)
   Genes: YEP1_RS19225 or (YEP1_RS01330 and YEP1_RS01335 and YEP1_RS01325) or YEP1_RS19220

78. ribonucleoside-triphosphate reductase (ATP), EC 1.17.4.2
   ATP + Reduced thioredoxin → dATP + H2O + Oxidized thioredoxin  (cytosol)
   Genes: YEP1_RS03405

79. ribonucleoside-triphosphate reductase (GTP), EC 1.17.4.2
   GTP + Reduced thioredoxin → dGTP + H2O + Oxidized thioredoxin  (cytosol)
   Genes: YEP1_RS03405

80. Sulfate Adenylyltransferase, EC 2.7.7.4
   ATP + H+ + sulfate → 5-adenylyl sulfate(2-) + Diphosphate  (cytosol)
   Genes: 1329363.3.2274_9.peg or 1329363.3.2275_10.peg

81. Adenylyl-Sulfate Kinase, EC 2.7.1.25
   5-adenylyl sulfate(2-) + ATP → ADP + H+ + Phosphoadenosine phosphosulfate  (cytosol)
   Genes: 1329363.3.2273.peg

82. Thymidine Kinase (ATP:Thymidine), EC 2.7.1.145, 2.7.1.21
   ATP + Thymidine → ADP + dTMP + H+  (cytosol)
   Genes: (WP_005164158.1 or YEP1_RS15435) or WP_005163305.1

83. UMP Kinase, EC 2.7.4.14, 2.7.4.22, 2.7.4.4
   ATP + UMP ⇌ ADP + UDP  (cytosol)
   Genes: (YEP1_RS11390 or WP_005158184.1) or (YEP1_RS07250 or WP_004704191.1)

84. ITPcytidine 5-phosphotransferase, EC 2.7.4.14
   Cytidine + ITP(3-) → CMP + H+ + IDP(3-)  (cytosol)
   Genes: YEP1_RS18510 or WP_005159905.1

85. Nucleoside-Diphosphate Kinase (ATP:IDP), EC 2.7.4.6
   ATP + IDP(3-) ⇌ ADP + ITP(3-)  (cytosol)
   Genes: YEP1_RS00690 or WP_005159537.1

Genes: YEP1_RS03795, YEP1_RS12100, WP_005156343.1, 1329363.3.1981_17.peg, YEP1_RS11390, WP_005158184.1, YEP1_RS12400, WP_005158895.1, WP_005166106.1, YEP1_RS09075, YEP1_RS05015, WP_005160983.1, WP_005156836.1, YEP1_RS02455, WP_005161801.1, YEP1_RS09125, 1329363.3.2273.peg, 1329363.3.3593.peg, YEP1_RS16145, WP_005165156.1, WP_016266172.1, YEP1_RS02725, YEP1_RS03790, WP_005163397.1, YEP1_RS09135, YEP1_RS12015, YEP1_RS02175, YEP1_RS13470, WP_005165407.1, YEP1_RS12890, WP_005162352.1, YEP1_RS18510, WP_005159905.1, YEP1_RS15865, WP_005164774.1, YEP1_RS12895, YEP1_RS07250, WP_004704191.1, YEP1_RS17985, WP_005157960.1, WP_005164158.1, YEP1_RS15435, WP_005163305.1, YEP1_RS02975, YEP1_RS16270, WP_005159070.1, 1329363.3.3906.peg, 1329363.3.4290_17.peg, YEP1_RS09605, YEP1_RS11445, YEP1_RS05145, 1329363.3.4292_19.peg, WP_005164746.1, YEP1_RS00690, WP_005159537.1, 1329363.3.4275_16.peg, YEP1_RS11460, WP_005164096.1, YEP1_RS07240, YEP1_RS19225, YEP1_RS01325, YEP1_RS01335, YEP1_RS01330, YEP1_RS19220, YEP1_RS03405, 1329363.3.2274_9.peg, 1329363.3.2275_10.peg, 1329363.3.4055_20.peg, YEP1_RS13005